AGORA2 Staphylococcus aureus M0364: Drug metabolism
Organism: Staphylococcus aureus M0364
7 reactions and 5 genes.

1. 5-aminosalicylic acid acetylation (AC5ASAe)
   5-Aminosalicylic Acid (Mesalamine) [extracellular space] + Acetyl-CoA [cytosol] → N-Acetyl-5-Aminosalicylic Acid [extracellular space] + CoA [cytosol]
   Genes: 1157026.3.2620_49.peg

2. Glycerone Phosphate Phosphohydrolase (Fostamatinib) (ALKP_R788e)
   O2 [extracellular space] + R788 (Fostamatinib) [extracellular space] → CO2 [extracellular space] + H+ [cytosol] + phosphate [cytosol] + R406 [extracellular space]
   Genes: 1157026.3.2549.peg

3. Chloramphenicol Microbiota nitroreduction (CAP_NR)
   Chloramphenicol + H+ + NADPH ⇌ H2O + NADP+ + Nitrosochloramphenicol  (cytosol)
   Genes: 1157026.3.2442.peg or 1157026.3.2443.peg

4. Clonazepam Microbiota nitroreduction (CZP_NR)
   Clonazepam + 3 H+ + 3 NADPH ⇌ 7-Aminoclonazepam + 2 H2O + 3 NADP+  (cytosol)
   Genes: 1157026.3.2442.peg or 1157026.3.2443.peg

5. Cytidine Deaminase (Gemcitabine) (DFDCYTDD)
   Gemcitabine + H2O + H+ → 2,2-Difluorodeoxyuridine + Ammonium  (cytosol)
   Genes: 1157026.3.1474.peg

6. 5-aminosalicylic acid acetylation (ISNZDAe)
   Acetyl-CoA [cytosol] + Isoniazid [extracellular space] ⇌ N-Acetylisoniazid [extracellular space] + CoA [cytosol]
   Genes: 1157026.3.2620_49.peg

7. Nitrazepam Microbiota nitroreduction (NZP_NR)
   3 H+ + 3 NADPH + Nitrazepam, Benzalin, Neozepam ⇌ 7-Amino Nitrozepam + 2 H2O + 3 NADP+  (cytosol)
   Genes: 1157026.3.2442.peg or 1157026.3.2443.peg

Genes: 1157026.3.2620_49.peg, 1157026.3.2549.peg, 1157026.3.2442.peg, 1157026.3.2443.peg, 1157026.3.1474.peg